A KEGG organism pathway
Organism: Thauera humireducens SgZ-1 (Prokaryotes > Bacteria > Betaproteobacteria > Thauera)
Genes are placed on KEGG's reference pathway by orthology. The organism may not use every step.

[Reactions]
- Propanoyl-CoA <=> Propenoyl-CoA. Electron-transferring flavoprotein + Propanoyl-CoA <=> Reduced electron-transferring flavoprotein + Propenoyl-CoA (R04432, EC 1.3.8.1). Catalysed by butyryl-CoA dehydrogenase: AC731_016770.
- Propenoyl-CoA <=> 3-Hydroxypropionyl-CoA. 3-Hydroxypropionyl-CoA <=> Propenoyl-CoA + H2O (R03045, EC 4.2.1.17). Catalysed by enoyl-CoA hydratase: AC731_008815, AC731_017945; 3-hydroxyacyl-CoA dehydrogenase / enoyl-CoA hydratase / 3-hydroxybutyryl-CoA epimerase: AC731_008120, AC731_017405.
- beta-Alanine => Pantothenate. ATP + (R)-Pantoate + beta-Alanine <=> AMP + Diphosphate + Pantothenate (R02473, EC 6.3.2.1). Catalysed by pantoate--beta-alanine ligase: AC731_009255.
- Malonyl-CoA => Acetyl-CoA. Malonyl-CoA <=> Acetyl-CoA + CO2 (R00233, EC 4.1.1.9). Catalysed by malonyl-CoA decarboxylase: AC731_012025.
- 3-Ureidopropionate <=> beta-Alanine. 3-Ureidopropionate + H2O <=> beta-Alanine + CO2 + Ammonia (R00905, EC 3.5.1.6). Catalysed by beta-ureidopropionase: AC731_014705; beta-ureidopropionase / N-carbamoyl-L-amino-acid hydrolase: AC731_001665.

This pathway is beta-Alanine metabolism - Thauera humireducens SgZ-1.
KEGG pathway thu00410
Class: Metabolism > Metabolism of other amino acids
